Reactions with no subsystem in an organism or community that the file does not name
Subsystem of ModelinRefCondition_pre5 (SystemsBioinformatics/cbmpy), a genome-scale metabolic model of an organism or community that the file does not name. It holds 47 reactions.

reaction | equation | compartment | EC | gene rule | PMID
BiomassLipid | 0.13211 Digalactosyl-diacylglycerol(n-C16) + 0.009757 Digalactosyl-diacylglycerol(n-C16_1) + 0.00226 Digalactosyl-diacylglycerol(n-C18_0) + 0.002953 Digalactosyl-diacylglycerol(n-C18_1) + 0.002953 Digalactosyl-diacylglycerol(n-C18_1) + 0.033727 Digalactosyl-diacylglycerol(n-C18_2) + 0.073361 Digalactosyl-diacylglycerol(n-C18_3) + 0.000963 Digalactosyl-diacylglycerol(n-C18_3) + 0.00398 Digalactosyl-diacylglycerol(n-C18_4) + 0.192938 1,2-Diacyl-3-beta-D-galactosyl-sn-glycerol (n-C16) + 0.01123 1,2-Diacyl-3-beta-D-galactosyl-sn-glycerol (n-C16_1) + 0.000497 1,2-Diacyl-3-beta-D-galactosyl-sn-glycerol (n-C18_0) + 0.004602 1,2-Diacyl-3-beta-D-galactosyl-sn-glycerol (n-C18_1) + 0.004602 1,2-Diacyl-3-beta-D-galactosyl-sn-glycerol (n-C18_1) + 0.061434 1,2-Diacyl-3-beta-D-galactosyl-sn-glycerol (n-C18_2) + 0.091587 1,2-Diacyl-3-beta-D-galactosyl-sn-glycerol (n-C18_3) + 0.00046 1,2-Diacyl-3-beta-D-galactosyl-sn-glycerol (n-C18_3) + 0.002761 1,2-Diacyl-3-beta-D-galactosyl-sn-glycerol (n-C18_4) + 0.05087 Phosphatidylglycerol (dihexadecanoyl, n-C16_0) + 0.000867 Phosphatidylglycerol (dihexadec-9-enoyl, n-C16_1) + 0.001744 Phosphatidylglycerol (dioctadecanoyl, n-C18_0) + 0.003246 Phosphatidylglycerol (dioctadec-9-enoyl, n-C18_1) + 0.003246 Phosphatidylglycerol (dioctadec-enoyl, n-C18_1) + 0.032967 Phosphatidylglycerol (dioctadec-9-12-dienoyl, n-C18_2) + 6e-06 Phosphatidylglycerol (dioctadec-6-9-12-trienoyl, n-C18_3) + 0.008236 Phosphatidylglycerol (dioctadec-9-12-15-trienoyl, n-C18_3) + 6e-06 Phosphatidylglycerol (dioctadec-6-9-12-15-tetraenoyl, n-C18_4) + 0.151958 Sulfoquinovosyldiacylglycerol (n-C16_0) + 0.017555 Sulfoquinovosyldiacylglycerol (n-C16_1) + 0.003336 Sulfoquinovosyldiacylglycerol (n-C18_0) + 0.01952 Sulfoquinovosyldiacylglycerol (n-C18_1) + 0.01952 Sulfoquinovosyldiacylglycerol (n-C18_1) + 0.051887 Sulfoquinovosyldiacylglycerol (n-C18_2) + 0.001606 Sulfoquinovosyldiacylglycerol (n-C18_3) + 0.002224 Sulfoquinovosyldiacylglycerol (n-C18_3) + 6e-06 Sulfoquinovosyldiacylglycerol (n-C18_4) => Biomass Lipid | cytosol | - | - | -
BiomassMixo | 4.60008 Biomass Protein [cytosol] + 0.100827 Biomass DNA [cytosol] + 0.530238 Biomass RNA [cytosol] + 0.025228 Biomass Peptidoglycan [periplasm] + 0.025228 Biomass LPS [cytosol] + 0.157195 Biomass Lipid [cytosol] + 0.0684302 Biomass Soluble Pool [cytosol] + 0.232742 Biomass Ion [cytosol] + 0.0109472 Biomass Pigment [cytosol] + 16.8801 ATP [cytosol] + 12.28 H2O [cytosol] => 16.8801 ADP [cytosol] + 16.8801 H+ [cytosol] + 16.8725 Phosphate [cytosol] | several | - | - | -
BiomassHetero | 4.60008 Biomass Protein [cytosol] + 0.100827 Biomass DNA [cytosol] + 0.530238 Biomass RNA [cytosol] + 0.025228 Biomass Peptidoglycan [periplasm] + 0.025228 Biomass LPS [cytosol] + 0.157195 Biomass Lipid [cytosol] + 0.0684302 Biomass Soluble Pool [cytosol] + 0.232742 Biomass Ion [cytosol] + 0.0109472 Biomass Pigment [cytosol] + 17.7001 ATP [cytosol] + 13.1 H2O [cytosol] => 17.7001 ADP [cytosol] + 17.7001 H+ [cytosol] + 17.6925 Phosphate [cytosol] | several | - | - | -
BiomassAuto | 4.60008 Biomass Protein [cytosol] + 0.100827 Biomass DNA [cytosol] + 0.530238 Biomass RNA [cytosol] + 0.025228 Biomass Peptidoglycan [periplasm] + 0.025228 Biomass LPS [cytosol] + 0.157195 Biomass Lipid [cytosol] + 0.0684302 Biomass Soluble Pool [cytosol] + 0.232742 Biomass Ion [cytosol] + 0.0109472 Biomass Pigment [cytosol] + 0.21031 Biomass Glycogen [cytosol] + 31.8401 ATP [cytosol] + 27.24 H2O [cytosol] => 31.8401 ADP [cytosol] + 31.8401 H+ [cytosol] + 31.8325 Phosphate [cytosol] | several | - | - | -
BiomassGlycogen | Glycogen => Biomass Glycogen | cytosol | - | - | -
DNA (cytosine-5-)-methyltransferase | S-Adenosyl-L-methionine + DNA => H+ + S-Adenosyl-L-homocysteine + DNA 5-methylcytosine | cytosol | - | - | -
hydroxypyruvate reductase (NADH) | H+ + NADH + Hydroxypyruvate => NAD+ + (R)-Glycerate | cytosol | - | - | -
aldehyde dehydrogenase (acetaldehyde, NAD) | NAD+ + H2O + Acetaldehyde <=> 2 H+ + NADH + Acetate | cytosol | - | - | -
ornithine transacetylase reversible | L-Glutamate + N2-Acetyl-L-ornithine <=> N-Acetyl-L-glutamate + Ornithine | cytosol | - | - | -
MNXR6118 | dTDPglucose <=> dTDPgalactose | cytosol | - | - | -
MNXR33817 | CTP + D-Glucose 1-phosphate + H+ => CDPglucose + Diphosphate | cytosol | - | - | -
acetohydroxy acid isomeroreductase | H+ + NADPH + (S)-2-Acetolactate => NADP+ + (R)-2,3-Dihydroxy-3-methylbutanoate | cytosol | - | - | -
acetyl-CoA carboxylase, reversible reaction | ATP + Acetyl-CoA + Bicarbonate <=> ADP + H+ + Malonyl-CoA + Phosphate | cytosol | - | - | -
BiomassSolubleP | 0.309673 Chlorophyll a + 0.0032588 5-Methyltetrahydrofolate + 0.000782257 Undecaprenyl diphosphate + 0.0985574 Spermidine + 0.0240303 Phylloquinone + 0.00143602 Succinyl-CoA + 0.00326318 5,10-Methylenetetrahydrofolate + 0.0032588 Reduced glutathione + 0.0032588 Heme O + 0.0032588 Heme A + 0.00326362 Protoheme + 0.00326318 FAD + 0.0032588 S-Adenosyl-L-methionine + 0.000652738 NADH + 0.0261098 NAD+ + 0.0048955 NADPH + 0.00163188 NADP+ + 0.00407715 Acetyl-CoA + 0.000456918 Malonyl-CoA + 0.00244775 CoA + 0.00326362 Riboflavin + 0.0032588 Adenosylcobalamin + 0.486189 Putrescine + 0.0032588 10-Formyltetrahydrofolate + 0.00326362 5,6,7,8-Tetrahydrofolate + 0.0032588 chorismate => Biomass Soluble Pool | cytosol | - | - | -
B-ketotiolase | 2 Acetyl-CoA => Acetoacetyl-CoA + CoA | cytosol | - | - | -
thiamine-phosphate kinase | ATP + Thiamin monophosphate <=> ADP + Thiamine diphosphate | cytosol | - | - | -
MNXR7081 | 5-Guanidino-2-oxopentanoate => 4-Guanidinobutanal + CO2 | cytosol | - | - | -
1-(5-phosphoribosyl)-5-[(5-phosphoribosylamino)methylideneamino)imidazole-4-carboxamide isomerase (irreversible) | 1-(5-Phosphoribosyl)-5-[(5-phosphoribosylamino)methylideneamino]imidazole-4-carboxamide => 5-[(5-phospho-1-deoxyribulos-1-ylamino)methylideneamino]-1-(5-phosphoribosyl)imidazole-4-carboxamide | cytosol | - | - | -
ferredoxin_thioredoxin reductase | 2 H+ + 2 Reduced ferredoxin + Oxidized thioredoxin => 2 Oxidized ferredoxin + Reduced thioredoxin | cytosol | 1.8.7.2 | - | -
23BDD | R-Acetoin + NADPH + H+ <=> NADP+ + butane-2,3-diol | cytosol | - | - | -
ketol-acid reductoisomerase (2-Aceto-2-hydroxybutanoate) | H+ + NADPH + (S)-2-Aceto-2-hydroxybutanoate => NADP+ + (R)-2,3-Dihydroxy-3-methylpentanoate | cytosol | - | - | -
MNXR15637 | 5,10-Methenyltetrahydrofolate + N1-(5-Phospho-D-ribosyl)glycinamide + H2O => 2 H+ + 5,6,7,8-Tetrahydrofolate + N2-Formyl-N1-(5-phospho-D-ribosyl)glycinamide | cytosol | - | - | -
MNXR33992 | H2O + L-Glutamate + H+ + 2,3,4,5-Tetrahydrodipicolinate => LL-2,6-Diaminoheptanedioate + 2-Oxoglutarate | cytosol | - | - | -
ACONT1 | Citrate <=> H2O + cis-Aconitate | cytosol | - | - | -
ACONT2 | cis-Aconitate + H2O <=> Isocitrate | cytosol | - | - | -
shikimate dehydrogenase | H+ + NADPH + 3-Dehydroshikimate => NADP+ + Shikimate | cytosol | - | - | -
Glycolate oxidase (nadh) | NAD+ + Glycolate => H+ + NADH + Glyoxylate | cytosol | - | - | -
serine-glyoxilate aminotransferase(2) | L-Alanine + Glyoxylate <=> Pyruvate + Glycine | cytosol | - | - | -
BiomassProtein | 0.0849442 L-Alanine + 0.050423 L-Arginine + 0.0405602 L-Asparagine + 0.050323 L-Aspartate + 0.00996374 L-Cysteine + 0.0556556 L-Glutamine + 0.0605881 L-Glutamate + 0.0738726 Glycine + 0.018619 L-Histidine + 0.0628011 L-Isoleucine + 0.114131 L-Leucine + 0.0418688 L-Lysine + 0.0196255 L-Methionine + 0.040158 L-Phenylalanine + 0.0513274 L-Proline + 0.0580707 L-Serine + 0.0549512 L-Threonine + 0.0154991 L-Tryptophan + 0.0291865 L-Tyrosine + 0.0674315 L-Valine + 4.32 ATP + 4.32 H2O => 4.32 ADP + 4.32 Phosphate + 4.32 H+ + Biomass Protein | cytosol | - | - | -
L-alanine dehydrogenase | H+ + NADH + Pyruvate + Ammonium => NAD+ + H2O + L-Alanine | cytosol | - | - | -
Acetyl-CoA ACP transacylase | acyl carrier protein + Acetyl-CoA <=> CoA + Acetyl-ACP | cytosol | - | - | -
Glucose-6-phosphate isomerase (2) | D-Glucose 6-phosphate <=> D-Fructose 6-phosphate | cytosol | - | - | -
protochlorophyllide oxidoreductase | H+ + NADPH + Protochlorophyllide => NADP+ + Chlorophyllide a | cytosol | - | - | -
BiomassIon | 0.726986 potassium + 0.0488094 Ammonium + 0.0325395 magnesium + 0.0193863 Calcium + 0.0292857 Fe2+ + 0.0292857 Fe3+ + 0.0129242 Cu2+ + 0.0130144 Mn2+ + 0.0130157 Molybdate + 0.0130157 Co2+ + 0.0129242 Zinc + 0.0162712 Sulfate + 0.0162712 Phosphate + 0.0162712 Sodium => Biomass Ion | cytosol | - | - | -
dihydoorotic acid dehydrogenase | O2 + (S)-Dihydroorotate <=> Hydrogen peroxide + Orotate | cytosol | - | - | -
threonine-phosphate synthase | ATP + L-Threonine => ADP + H+ + L-Threonine O-3-phosphate | cytosol | - | - | -
3-phosphoshikimate 1-carboxyvinyltransferase, irreversible | Phosphoenolpyruvate + Shikimate 5-phosphate => Phosphate + 5-O-(1-Carboxyvinyl)-3-phosphoshikimate | cytosol | - | - | -
BiomassDNA | 0.260952 dATP + 0.23825 dCTP + 0.238944 dGTP + 0.261854 dTTP + 3.36 ATP + 3.36 H2O => 3.36 ADP + 3.36 Phosphate + 3.36 H+ + Diphosphate + Biomass DNA | cytosol | - | - | -
L-Arginine deiminase | H2O + L-Arginine => Ammonium + L-Citrulline | cytosol | - | - | -
BiomassRNA | 2.66686 ATP + 0.259035 UTP + 0.234046 CTP + 0.250058 GTP + 2.41 H2O => 2.41 ADP + 2.41 Phosphate + 2.41 H+ + Diphosphate + Biomass RNA | cytosol | - | - | -
O-Acetyl-L-homoserine acetate-lyase (adding methanethiol) | Hydrogen sulfide + O Acetyl L homoserine => H+ + Acetate + L-Homocysteine | cytosol | - | - | -
BiomassLPS | Lipid A Disaccharide => Biomass LPS | cytosol | - | - | -
3-hydroxyisobutyrate dehydrogenase | NAD+ + 3-Hydroxy-2-methylpropanoate => H+ + NADH + (S)-Methylmalonate semialdehyde | cytosol | - | - | -
BiomassPigment | 0.147453 gamma-Carotene + 0.31261 beta-Carotene + 0.265419 Zeaxanthin + 0.230031 Echinenone + 0.00132253 gamma-Tocopherol + 0.0240463 alpha-Tocopherol + 0.0204399 delta-Tocopherol + 0.00132253 beta-Tocopherol => Biomass Pigment | cytosol | - | - | -
deoxyadenylate kinase | ATP + dAMP <=> ADP + dADP | cytosol | - | - | -
glyceraldehyde-3-phosphate dehydrogenase | NAD+ + Phosphate + Glyceraldehyde 3-phosphate => H+ + NADH + 3-Phospho-D-glyceroyl phosphate | cytosol | - | - | -
dethiobiotin synthase | ATP + CO2 + 7,8-Diaminononanoate <=> ADP + 3 H+ + Phosphate + Dethiobiotin | cytosol | - | - | -